A KEGG organism pathway
Organism: Mycobacterium tuberculosis EAI5 (Prokaryotes > Bacteria > Actinomycetota > Mycobacterium)
Projected from a reference pathway through KEGG orthologs, so not all of it need apply to this organism.

## Reaction sequence 1
Step 1: Phosphatidate => CDP-diacylglycerol. CTP + Phosphatidate <=> Diphosphate + CDP-diacylglycerol (R01799, EC 2.7.7.41). Catalysed by phosphatidate cytidylyltransferase: M943_14865.
Step 2: CDP-diacylglycerol => Phosphatidylserine. CDP-diacylglycerol + L-Serine <=> CMP + Phosphatidylserine (R01800, EC 2.7.8.8). Catalysed by CDP-diacylglycerol---serine O-phosphatidyltransferase: M943_02265.
Step 3: Phosphatidylserine => Phosphatidylethanolamine. Phosphatidylserine <=> Phosphatidylethanolamine + CO2 (R02055, EC 4.1.1.65). Catalysed by phosphatidylserine decarboxylase: M943_02270.

## Further reactions
- 1,2-Diacyl-sn-glycerol => Phosphatidate. ATP + 1,2-Diacyl-sn-glycerol <=> ADP + Phosphatidate (R02240, EC 2.7.1.107). Catalysed by diacylglycerol kinase (ATP): M943_11665.
- Phosphatidylcholine => Choline phosphate + 1,2-Diacyl-sn-glycerol. Phosphatidylcholine + H2O <=> 1,2-Diacyl-sn-glycerol + Choline phosphate (R01312, EC 3.1.4.3). Catalysed by phospholipase C: M943_09165, M943_12140, M943_12145, M943_12150.
- sn-Glycero-3-phosphocholine => sn-Glycerol 3-phosphate + Choline. sn-Glycero-3-phosphocholine + H2O <=> Choline + sn-Glycerol 3-phosphate (R01030, EC 3.1.4.46). Catalysed by glycerophosphoryl diester phosphodiesterase: M943_01670, M943_19725, M943_11775.
- sn-Glycerol 3-phosphate <=> Glycerone phosphate. sn-Glycerol 3-phosphate + NAD+ <=> Glycerone phosphate + NADH + H+ (R00842, EC 1.1.1.94). Catalysed by glycerol-3-phosphate dehydrogenase (NAD(P)+): M943_02920, M943_15360.
- 1-Acyl-sn-glycerol 3-phosphate => Phosphatidate. Phosphatidate + CoA <=> 1-Acyl-sn-glycerol 3-phosphate + Acyl-CoA (R02241, EC 2.3.1.51). Catalysed by 1-acyl-sn-glycerol-3-phosphate acyltransferase: M943_11285.
- sn-Glycerol 3-phosphate <=> Glycerone phosphate. sn-Glycerol 3-phosphate + NADP+ <=> Glycerone phosphate + NADPH + H+ (R00844, EC 1.1.1.94). Catalysed by glycerol-3-phosphate dehydrogenase (NAD(P)+): M943_02920, M943_15360.
- sn-Glycerol 3-phosphate <=> Glycerone phosphate. sn-Glycerol 3-phosphate + FAD <=> Glycerone phosphate + FADH2 (R00848, EC 1.1.5.3). Catalysed by glycerol-3-phosphate dehydrogenase: M943_11650, M943_17060.
- sn-Glycerol 3-phosphate => 1-Acyl-sn-glycerol 3-phosphate. sn-Glycerol 3-phosphate + Acyl-CoA <=> 1-Acyl-sn-glycerol 3-phosphate + CoA (R00851, EC 2.3.1.15). Catalysed by glycerol-3-phosphate O-acyltransferase: M943_08100, M943_12810.
- Phosphatidylethanolamine => Ethanolamine phosphate + 1,2-Diacyl-sn-glycerol. Phosphatidylethanolamine + H2O <=> 1,2-Diacyl-sn-glycerol + Ethanolamine phosphate (R02052, EC 3.1.4.3). Catalysed by phospholipase C: M943_09165, M943_12140, M943_12145, M943_12150.
- sn-Glycero-3-phosphoethanolamine => Ethanolamine + sn-Glycerol 3-phosphate. sn-Glycero-3-phosphoethanolamine + H2O <=> Ethanolamine + sn-Glycerol 3-phosphate (R01470, EC 3.1.4.46). Catalysed by glycerophosphoryl diester phosphodiesterase: M943_01670, M943_19725, M943_11775.
- CDP-diacylglycerol => Phosphatidate. CDP-diacylglycerol + H2O <=> CMP + Phosphatidate (R01797, EC 3.6.1.26). Catalysed by CDP-diacylglycerol pyrophosphatase: M943_11820.
- CDP-diacylglycerol => Phosphatidylglycerophosphate. CDP-diacylglycerol + sn-Glycerol 3-phosphate <=> CMP + Phosphatidylglycerophosphate (R01801, EC 2.7.8.5). Catalysed by CDP-diacylglycerol---glycerol-3-phosphate 3-phosphatidyltransferase: M943_14190, M943_13500.
- Phosphatidylglycerol => 1,2-Diacyl-sn-glycerol + 1,2-Diacyl-sn-glycerol. Phosphatidylglycerol + H2O <=> 1,2-Diacyl-sn-glycerol + sn-Glycerol 3-phosphate (R02027, EC 3.1.4.3). Catalysed by phospholipase C: M943_09165, M943_12140, M943_12145, M943_12150.
- CDP-diacylglycerol + Phosphatidylglycerol => Cardiolipin. Phosphatidylglycerol + CDP-diacylglycerol <=> Cardiolipin + CMP (R02030, EC 2.7.8.41). Catalysed by cardiolipin synthase (CMP-forming): M943_09475.

The pathway described above: Glycerophospholipid metabolism - Mycobacterium tuberculosis EAI5
KEGG pathway mtx00564
Class: Metabolism > Lipid metabolism

## Modules complete in this genome
- Phosphatidylethanolamine (PE) biosynthesis, PA => PS => PE (M00093)
